Model Exported from COBRA Toolbox (emilpaulitz/PCM): MetaCyc:L-glutamate biosynthesis V
Organism: an organism or community that the file does not name
3 reactions and 3 genes.

reaction | equation | compartment | EC | gene rule | PMID
L-glutamate:ferredoxin oxidoreductase (transaminating) | alpha-Ketoglutarate, 2-Oxoglutarate + Glutamine + 2 H+, proton + 2 Reduced ferredoxin → 2 Glutamate + 2 Oxidized ferredoxin | chloroplast | 1.4.7.1 | ATJea_2G40170 | -
L-glutamate:ferredoxin oxidoreductase (transaminating) | alpha-Ketoglutarate, 2-Oxoglutarate + Glutamine + 2 H+, proton + 2 Reduced ferredoxin → 2 Glutamate + 2 Oxidized ferredoxin | chloroplast | 1.4.7.1 | ATJea_5G13080 | -
L-glutamate:ferredoxin oxidoreductase (transaminating) | alpha-Ketoglutarate, 2-Oxoglutarate + Glutamine + 2 H+, proton + 2 Reduced ferredoxin → 2 Glutamate + 2 Oxidized ferredoxin | chloroplast | 1.4.7.1 | ATJea_5G52320 | -